AGORA2 Bacteroides sp 9 1 42FAA: Nucleotide interconversion
Organism: Bacteroides sp 9 1 42FAA
67 reactions and 40 genes.

- 2,3-cyclic UMP(1-) + H2O -> 3-UMP(2-) + H+ in the cytosol. 2,3-Cyclic UMP 3-nucleotidohydrolase (EC 3.1.4.16), encoded by 457395.6.peg.1483 or 457395.6.peg.4098. MetaNetX MNXR34.
- 2,3-Cyclic CMP + H2O -> 3-cmp + H+ in the cytosol. 2,3-Cyclic CMP 3-nucleotidohydrolase (EC 3.1.4.16), encoded by 457395.6.peg.1483 or 457395.6.peg.4098. MetaNetX MNXR35.
- 2,3-Cyclic AMP + H2O -> 3-AMP(2-) + H+ in the cytosol. 2,3-Cyclic AMP 3-nucleotidohydrolase (EC 3.1.4.16), encoded by 457395.6.peg.1483 or 457395.6.peg.4098. MetaNetX MNXR36.
- 2,3-Cyclic GMP + H2O -> 3-GMP + H+ in the cytosol. 2,3-Cyclic GMP 3-nucleotidohydrolase (EC 3.1.4.16), encoded by 457395.6.peg.1483 or 457395.6.peg.4098. MetaNetX MNXR37.
- AMP + ATP <-> 2 ADP in the cytosol. Adenylate Kinase (EC 2.7.4.3), encoded by 457395.6.4376_17.peg or 457395.6.4377_17.peg. Rhea 12976; KEGG R00127; MetaNetX MNXR95450.
- AMP + GTP <-> ADP + GDP in the cytosol. Adentylate Kinase (GTP) (EC 2.7.4.10, 2.7.4.4), encoded by 457395.6.4376_17.peg or 457395.6.4377_17.peg. MetaNetX MNXR95452.
- ADPribose + H2O -> AMP + 2 H+ + alpha-D-Ribose 5-phosphate in the cytosol. ADPribose Diphosphatase (EC 3.6.1.13), encoded by 457395.6.peg.2726. MetaNetX MNXR95480.
- Adenylylselenate + ATP -> 3-Phosphoadenylylselenate + ADP + H+ in the cytosol. Adenylyl-Selenate Kinase (EC 2.7.1.25), encoded by 457395.6.peg.4584. MetaNetX MNXR68294.
- L-aspartate + GTP + IMP -> N6-(1,2-Dicarboxyethyl)-AMP + GDP + 2 H+ + phosphate in the cytosol. Adenylosuccinate Synthase (EC 6.3.4.4), encoded by 457395.6.4034.peg. Rhea 15756; KEGG R01135; MetaNetX MNXR95495.
- AMP + H2O -> Adenine + alpha-D-Ribose 5-phosphate in the cytosol. AMP nucleosidase (EC 3.2.2.4), encoded by 457395.6.peg.2666. MetaNetX MNXR68363.
- Adenosine + phosphate <-> Adenine + alpha-D-Ribose 1-phosphate in the cytosol. Purine-Nucleoside Phosphorylase (Adenosine) (EC 2.4.2.1), encoded by 457395.6.peg.3657 or 457395.6.peg.4301. Rhea 27645; KEGG R01561; MetaNetX MNXR103343.
- phosphate + xanthosine <-> alpha-D-Ribose 1-phosphate + Xanthine in the cytosol. Purine-Nucleoside Phosphorylase (Xanthosine) (EC 2.4.2.-, 2.4.2.1), encoded by 457395.6.peg.3657 or 457395.6.peg.4301. Rhea 27641; KEGG R02297; MetaNetX MNXR103349.
- H2O + adenosine 3,5-bismonophosphate(4-) -> AMP + phosphate in the cytosol. 3, 5-Bisphosphate Nucleotidase (EC 3.1.3.7, 3.1.3.97), encoded by 457395.6.peg.4586. Rhea 10043; KEGG R00188; MetaNetX MNXR96321.
- ATP + Cytidine -> ADP + CMP + H+ in the cytosol. ATPcytidine 5-Phosphotransferase (EC 2.7.1.213, 2.7.1.48), encoded by 457395.6.peg.2336 or 457395.6.peg.3212. Rhea 24677; KEGG R00513; MetaNetX MNXR97041.
- Cytidine + GTP -> CMP + GDP + H+ in the cytosol. cytidine kinase (GTP) (EC 2.7.1.213, 2.7.1.48), encoded by 457395.6.peg.2336 or 457395.6.peg.3212. Rhea 28165; KEGG R00517; MetaNetX MNXR97042.
- ATP + CMP <-> ADP + CDP in the cytosol. Cytidylate Kinase (CMP) (EC 2.7.4.14, 2.7.4.25), encoded by 457395.6.peg.2868 or 457395.6.peg.3824. Rhea 11603; KEGG R00512; MetaNetX MNXR97047.
- AMP + CTP <-> ADP + CDP in the cytosol. adenylate kinase (CTP), encoded by 457395.6.4376_17.peg or 457395.6.4377_17.peg.
- ATP + CDP <-> ADP + CTP in the cytosol. Nucleoside-Diphosphate Kinase (ATP:CDP) (EC 2.7.4.6), encoded by 457395.6.peg.3930. Rhea 25240; KEGG R00570; MetaNetX MNXR101936.
- CTP + Reduced thioredoxin -> dCTP + H2O + Oxidized thioredoxin in the cytosol. ribonucleoside-triphosphate reductase (CTP) (EC 1.17.4.2), encoded by 457395.6.peg.2840 or 457395.6.peg.4349. KEGG R02022; MetaNetX MNXR104076.
- AMP + dCTP <-> ADP + dCDP in the cytosol. adenylate kinase (dCTP), encoded by 457395.6.4376_17.peg or 457395.6.4377_17.peg.
- ATP + dCMP <-> ADP + dCDP in the cytosol. Cytidylate Kinase (dCMP) (EC 2.7.4.13, 2.7.4.14, 2.7.4.25), encoded by 457395.6.peg.2868 or 457395.6.peg.3824. Rhea 25097; KEGG R01665; MetaNetX MNXR97053.
- ATP + dCDP <-> ADP + dCTP in the cytosol. Nucleoside-Diphosphate Kinase (ATP:dCDP) (EC 2.7.4.6), encoded by 457395.6.peg.3930. Rhea 27681; KEGG R02326; MetaNetX MNXR101939.
- CDP + Reduced thioredoxin -> dCDP + H2O + Oxidized thioredoxin in the cytosol. Ribonucleoside-Diphosphate Reductase (CDP) (EC 1.17.4.1), encoded by 457395.6.peg.1829 and 457395.6.peg.1830. KEGG R02024; MetaNetX MNXR104064.
- ATP + dGMP <-> ADP + dGDP in the cytosol. Deoxyguanylate Kinase (dGMP:ATP) (EC 2.7.4.12, 2.7.4.13, 2.7.4.8), encoded by 457395.6.peg.4339. Rhea 12700; KEGG R02090; MetaNetX MNXR97320.
- AMP + dGTP <-> ADP + dGDP in the cytosol. adenylate kinase (dGTP), encoded by 457395.6.4376_17.peg or 457395.6.4377_17.peg.
- ATP + dGDP <-> ADP + dGTP in the cytosol. Nucleoside-Diphosphate Kinase (ATP:dGDP) (EC 2.7.4.6), encoded by 457395.6.peg.3930. Rhea 27693; KEGG R01857; MetaNetX MNXR96118.
- dGTP + H2O -> Deoxyguanosine + triphosphate(5-) in the cytosol. Nucleoside triphosphate tripolyhydrolase (EC 3.1.5.1), encoded by 457395.6.peg.3195 or 457395.6.peg.580. MetaNetX MNXR69563.
- AMP + triphosphate(5-) <-> ADP + Diphosphate in the cytosol. adenylate kinase (Inorganic triphosphate) (EC 2.7.4.3), encoded by 457395.6.peg.4376 and 457395.6.peg.4377. MetaNetX MNXR480.
- ATP + Deoxyuridine -> ADP + dUMP + H+ in the cytosol. Deoxyuridine Kinase (ATP:Deoxyuridine) (EC 2.7.1.145, 2.7.1.21), encoded by 457395.6.peg.3258. Rhea 28209; KEGG R02099; MetaNetX MNXR97817.
- dUMP + 5,10-Methylenetetrahydrofolate -> 7,8-Dihydrofolate + dTMP in the cytosol. Thymidylate Synthase (EC 2.1.1.45), encoded by 457395.6.3812_20.peg. KEGG R02101; MetaNetX MNXR104889.
- ATP + dTMP -> ADP + dTDP in the cytosol. DTMP Kinase (EC 2.7.4.12, 2.7.4.13, 2.7.4.9), no gene assigned. Rhea 13520; KEGG R02094; MetaNetX MNXR97804.
- AMP + dTTP <-> ADP + dTDP in the cytosol. adenylate kinase (dTTP), encoded by 457395.6.4376_17.peg or 457395.6.4377_17.peg.
- ATP + dTDP <-> ADP + dTTP in the cytosol. Nucleoside-Diphosphate Kinase (ATP:dTDP) (EC 2.7.4.6), encoded by 457395.6.peg.3930. Rhea 27685; KEGG R02093; MetaNetX MNXR101937.
- ATP + dUMP <-> ADP + dUDP in the cytosol. ATP:dUMP Phosphotransferase (EC 3.2.1.18), encoded by 457395.6.peg.3900. MetaNetX MNXR70065.
- AMP + dUTP <-> ADP + dUDP in the cytosol. adenylate kinase (dUTP), encoded by 457395.6.4376_17.peg or 457395.6.4377_17.peg.
- ATP + dUDP <-> ADP + dUTP in the cytosol. Nucleoside-Diphosphate Kinase (ATP:dUDP) (EC 2.7.4.6), encoded by 457395.6.peg.3930. Rhea 28585; KEGG R02331; MetaNetX MNXR101938.
- Deoxyuridine + phosphate <-> 2-Deoxy-D-ribose 1-phosphate + uracil in the cytosol. Deoxyuridine Phosphorylase (EC 2.4.2.1, 2.4.2.2, 2.4.2.3, 2.4.2.4), encoded by 457395.6.peg.3657 or 457395.6.peg.4301. Rhea 22827; KEGG R02484; MetaNetX MNXR97818.
- H2O + IMP + NAD+ -> H+ + NADH + Xanthosine 5-phosphate in the cytosol. IMP Dehydrogenase (EC 1.1.1.205), encoded by 457395.6.2200_19.peg or 457395.6.3736_19.peg or 457395.6.3737_19.peg. Rhea 11711; KEGG R01130; MetaNetX MNXR100830.
- ATP + L-glutamine + H2O + Xanthosine 5-phosphate -> AMP + L-glutamate + GMP + 2 H+ + Diphosphate in the cytosol. GMP Synthase (EC 6.3.5.2), encoded by 457395.6.4595_17.peg. Rhea 11683; KEGG R01231; MetaNetX MNXR100384.
- ATP + GMP <-> ADP + GDP in the cytosol. Guanylate Kinase (GMP:ATP) (EC 2.7.4.8), encoded by 457395.6.peg.4339. Rhea 20783; KEGG R00332; MetaNetX MNXR100144.
- dATP + GMP <-> dADP + GDP in the cytosol. guanylate kinase (GMPdATP) (EC 2.7.4.8), encoded by 457395.6.peg.4339. MetaNetX MNXR69139.
- AMP + dATP <-> ADP + dADP in the cytosol. adenylate kinase (dATP), encoded by 457395.6.4376_17.peg or 457395.6.4377_17.peg.
- ATP + dADP <-> ADP + dATP in the cytosol. Nucleoside-Diphosphate Kinase (ATP:dADP) (EC 2.7.4.6), encoded by 457395.6.peg.3930. Rhea 27677; KEGG R01137; MetaNetX MNXR101940.
- ATP + dAMP(2-) <-> ADP + dADP in the cytosol. ATP:AMP Phosphotransferase Ec:2.7.4.11, encoded by 457395.6.peg.4376 and 457395.6.peg.4377. MetaNetX MNXR68634.
- GMP + H2O -> Guanosine + phosphate in the cytosol. 5-Nucleotidase (GMP) (EC 3.1.3.5), encoded by 457395.6.peg.1483 or (457395.6.peg.637 and 457395.6.peg.638). Rhea 27717; KEGG R01227; MetaNetX MNXR100381.
- H2O + Xanthosine 5-phosphate -> phosphate + xanthosine in the cytosol. 5-Nucleotidase (XMP) (EC 3.1.3.5), encoded by 457395.6.peg.1483 or (457395.6.peg.637 and 457395.6.peg.638). Rhea 28533; KEGG R02719; MetaNetX MNXR102029.
- ATP + GDP <-> ADP + GTP in the cytosol. Nucleoside-Diphosphate Kinase (ATP:GDP) (EC 2.7.4.6), encoded by 457395.6.peg.3930. Rhea 27689; KEGG R00330; MetaNetX MNXR96119.
- ATP + UDP <-> ADP + UTP in the cytosol. Nucleoside-Diphosphate Kinase (ATP:UDP) (EC 2.7.4.6), encoded by 457395.6.3930_16.peg. Rhea 25101; KEGG R00156; MetaNetX MNXR101935.
- ATP + Ammonium + UTP -> ADP + CTP + 2 H+ + phosphate in the cytosol. CTP Synthase (NH3) (EC 6.3.4.2), encoded by 457395.6.peg.2622. Rhea 16600; KEGG R00571; MetaNetX MNXR96944.
- Cytidine + UTP -> CMP + H+ + UDP in the cytosol. UTPcytidine 5-phosphotransferase (EC 2.7.1.48), encoded by 457395.6.peg.2336 or 457395.6.peg.3212. MetaNetX MNXR73672.
- Reduced thioredoxin + UTP -> dUTP + H2O + Oxidized thioredoxin in the cytosol. ribonucleoside-triphosphate reductase (UTP) (EC 1.17.4.2), encoded by 457395.6.peg.2840 or 457395.6.peg.4349. KEGG R02023; MetaNetX MNXR104079.
- AMP + UTP <-> ADP + UDP in the cytosol. Uridine triphosphate:AMP phosphotransferase (EC 2.7.4.10), encoded by 457395.6.4376_17.peg or 457395.6.4377_17.peg. MetaNetX MNXR73615.
- dAMP(2-) + H2O -> 2-deoxyadenosine + phosphate in the cytosol. 5-Nucleotidase (dAMP) (EC 3.1.3.5, 3.1.3.89), encoded by 457395.6.peg.1483 or (457395.6.peg.637 and 457395.6.peg.638). Rhea 29374; KEGG R02088; MetaNetX MNXR102036.
- AMP + H2O -> Adenosine + phosphate in the cytosol. 5-Nucleotidase (AMP) (EC 3.1.3.5), encoded by 457395.6.peg.1483 or (457395.6.peg.637 and 457395.6.peg.638). Rhea 29378; KEGG R00183; MetaNetX MNXR102037.
- dGMP + H2O -> Deoxyguanosine + phosphate in the cytosol. 5-Nucleotidase (dGMP) (EC 3.1.3.5, 3.1.3.89), encoded by 457395.6.peg.1483 or (457395.6.peg.637 and 457395.6.peg.638). Rhea 29382; KEGG R01968; MetaNetX MNXR102038.
- H2O + Guanosine 3,5-bis(diphosphate) -> GDP + Diphosphate in the cytosol. guanosine-3,5-bis(diphosphate) 3-diphosphatase (EC 3.1.7.2), encoded by 457395.6.peg.3851. MetaNetX MNXR69771.
- ADP + Reduced thioredoxin -> dADP + H2O + Oxidized thioredoxin in the cytosol. Ribonucleoside-Diphosphate Reductase (ADP) (EC 1.17.4.1), encoded by 457395.6.peg.1829 and 457395.6.peg.1830. KEGG R02017; MetaNetX MNXR104060.
- GDP + Reduced thioredoxin -> dGDP + H2O + Oxidized thioredoxin in the cytosol. Ribonucleoside-Diphosphate Reductase (GDP) (EC 1.17.4.1), encoded by 457395.6.peg.1829 and 457395.6.peg.1830. KEGG R02019; MetaNetX MNXR104062.
- Reduced thioredoxin + UDP -> dUDP + H2O + Oxidized thioredoxin in the cytosol. Ribonucleoside-Diphosphate Reductase (UDP) (EC 1.17.4.1), encoded by 457395.6.peg.1829 and 457395.6.peg.1830. KEGG R02018; MetaNetX MNXR104066.
- ATP + Reduced thioredoxin -> dATP + H2O + Oxidized thioredoxin in the cytosol. ribonucleoside-triphosphate reductase (ATP) (EC 1.17.4.2), encoded by 457395.6.peg.2840 or 457395.6.peg.4349. KEGG R02014; MetaNetX MNXR104070.
- GTP + Reduced thioredoxin -> dGTP + H2O + Oxidized thioredoxin in the cytosol. ribonucleoside-triphosphate reductase (GTP) (EC 1.17.4.2), encoded by 457395.6.peg.2840 or 457395.6.peg.4349. KEGG R02020; MetaNetX MNXR104073.
- ATP + H+ + sulfate -> 5-adenylyl sulfate(2-) + Diphosphate in the cytosol. Sulfate Adenylyltransferase (EC 2.7.7.4), encoded by 457395.6.4582_9.peg or 457395.6.4583_10.peg. KEGG R00529; MetaNetX MNXR104240.
- 5-adenylyl sulfate(2-) + ATP -> ADP + H+ + Phosphoadenosine phosphosulfate in the cytosol. Adenylyl-Sulfate Kinase (EC 2.7.1.25), encoded by 457395.6.4584.peg. Rhea 24155; KEGG R00509; MetaNetX MNXR95159.
- ATP + Thymidine -> ADP + dTMP + H+ in the cytosol. Thymidine Kinase (ATP:Thymidine) (EC 2.7.1.145, 2.7.1.21), encoded by 457395.6.peg.3258. KEGG R01567; MetaNetX MNXR104885.
- ATP + UMP <-> ADP + UDP in the cytosol. UMP Kinase (EC 2.7.4.14, 2.7.4.22, 2.7.4.4), encoded by 457395.6.peg.3900. KEGG R00158; MetaNetX MNXR105118.
- Cytidine + ITP(3-) -> CMP + H+ + IDP(3-) in the cytosol. ITPcytidine 5-phosphotransferase (EC 2.7.4.14), encoded by 457395.6.peg.2868 or 457395.6.peg.3824. MetaNetX MNXR73711.
- ATP + IDP(3-) <-> ADP + ITP(3-) in the cytosol. Nucleoside-Diphosphate Kinase (ATP:IDP) (EC 2.7.4.6), encoded by 457395.6.peg.3930. Rhea 30350; KEGG R00722; MetaNetX MNXR101941.

Genes: 457395.6.peg.1483, 457395.6.peg.4098, 457395.6.4376_17.peg, 457395.6.4377_17.peg, 457395.6.peg.4376, 457395.6.peg.4377, 457395.6.peg.2726, 457395.6.peg.4584, 457395.6.4584.peg, 457395.6.4034.peg, 457395.6.peg.2666, 457395.6.peg.4586, 457395.6.peg.2622, 457395.6.peg.2336, 457395.6.peg.3212, 457395.6.peg.2868, 457395.6.peg.3824, 457395.6.peg.4339, 457395.6.peg.3258, 457395.6.peg.3657, 457395.6.peg.4301, 457395.6.4595_17.peg, 457395.6.2200_19.peg, 457395.6.3736_19.peg, 457395.6.3737_19.peg, 457395.6.peg.3930, 457395.6.3930_16.peg, 457395.6.peg.637, 457395.6.peg.638, 457395.6.peg.3195, 457395.6.peg.580, 457395.6.peg.3851, 457395.6.peg.1829, 457395.6.peg.1830, 457395.6.peg.2840, 457395.6.peg.4349, 457395.6.4582_9.peg, 457395.6.4583_10.peg, 457395.6.3812_20.peg, 457395.6.peg.3900